Alanine, aspartate and glutamate metabolism in Solitalea canadensis DSM 3403
Subsystem of KBase model GCF_000242635.2, a genome-scale metabolic model of Solitalea canadensis DSM 3403. It holds 16 reactions and 26 genes.
The model file names no subsystems; reactions are grouped by the subsystem or pathway that their identifiers have in BiGG, VMH, KEGG or MetaCyc, so a group may be only a fragment of its pathway.

1. (S)-1-pyrroline-5-carboxylate:NAD+ oxidoreductase, EC 1.5.1.12
   2 H2O + NAD + 1-Pyrroline-5-carboxylate <-> NADH + L-Glutamate + H+  (cytosol)
   Genes: SOLCA_RS14535

2. L-glutamine:D-fructose-6-phosphate isomerase (deaminating), EC 2.6.1.16
   L-Glutamine + D-fructose-6-phosphate <-> L-Glutamate + D-Glucosamine phosphate  (cytosol)
   Genes: SOLCA_RS09270

3. L-Glutamate:NAD+ oxidoreductase (deaminating), EC 1.4.1.2, 1.4.1.3, 1.4.1.4
   H2O + NAD + L-Glutamate <-> NADH + NH3 + 2-Oxoglutarate + H+  (cytosol)
   Genes: SOLCA_RS19105 and SOLCA_RS04360

4. L-Glutamate:NADP+ oxidoreductase (deaminating), EC 1.4.1.3, 1.4.1.4
   H2O + NADP + L-Glutamate <-> NADPH + NH3 + 2-Oxoglutarate + H+  (cytosol)
   Genes: SOLCA_RS19105 and SOLCA_RS04360

5. L-Aspartate:2-oxoglutarate aminotransferase, EC 2.6.1.1
   2-Oxoglutarate + L-Aspartate <-> L-Glutamate + Oxaloacetate  (cytosol)
   Genes: SOLCA_RS16870 and SOLCA_RS00580 and SOLCA_RS07280 and SOLCA_RS12880 and SOLCA_RS12485 and SOLCA_RS06850 and SOLCA_RS10225

6. L-Glutamate:ammonia ligase (ADP-forming), EC 6.3.1.2
   ATP + NH3 + L-Glutamate -> ADP + Phosphate + L-Glutamine + H+  (cytosol)
   Genes: SOLCA_RS06415

7. L-Glutamine amidohydrolase, EC 3.5.1.2, 3.5.1.38, 6.3.5.4
   H2O + L-Glutamine -> NH3 + L-Glutamate  (cytosol)
   Genes: SOLCA_RS09880 or SOLCA_RS16085

8. L-Glutamate:NADP+ oxidoreductase (transaminating), EC 1.4.1.13
   NADP + 2 L-Glutamate <-> NADPH + 2-Oxoglutarate + L-Glutamine + H+  (cytosol)
   Genes: SOLCA_RS06695 and SOLCA_RS06690

9. L-aspartate:L-glutamine amido-ligase (AMP-forming), EC 6.3.5.4
   H2O + ATP + L-Aspartate + L-Glutamine -> PPi + AMP + L-Glutamate + 2 H+ + L-Asparagine  (cytosol)

10. L-Asparagine amidohydrolase, EC 3.5.1.1, 3.5.1.38
   H2O + L-Asparagine -> NH3 + L-Aspartate  (cytosol)
   Genes: SOLCA_RS18445

11. L-Aspartic acid:oxygen oxidoreductase (deaminating), EC 1.4.3.16, 1.4.3.2
   H2O + O2 + L-Aspartate -> NH3 + H2O2 + Oxaloacetate  (cytosol)
   Genes: SOLCA_RS18870

12. L-Citrulline:L-aspartate ligase (AMP-forming), EC 6.3.4.5
   ATP + L-Aspartate + Citrulline <-> PPi + AMP + 2 H+ + L-Argininosuccinate  (cytosol)
   Genes: SOLCA_RS17400

13. 2-(Nomega-L-arginino)succinate arginine-lyase (fumarate-forming), EC 4.3.2.1
   L-Argininosuccinate <-> L-Arginine + Fumarate  (cytosol)
   Genes: SOLCA_RS17440

14. L-Aspartate ammonia-lyase, EC 3.5.1.38, 4.3.1.1
   L-Aspartate <-> NH3 + Fumarate  (cytosol)
   Genes: SOLCA_RS18540 and SOLCA_RS05160 and SOLCA_RS18450

15. Succinate-semialdehyde:NAD+ oxidoreductase, EC 1.2.1.16, 1.2.1.24
   H2O + NAD + 4-Oxobutanoate -> NADH + Succinate + 2 H+  (cytosol)
   Genes: SOLCA_RS08465

16. L-Alanine:NAD+ oxidoreductase (deaminating), EC 1.4.1.1
   H2O + NAD + L-Alanine <-> NADH + NH3 + Pyruvate + H+  (cytosol)
   Genes: SOLCA_RS05760 and SOLCA_RS19530

Genes: SOLCA_RS18870, SOLCA_RS17440, SOLCA_RS09270, SOLCA_RS14535, SOLCA_RS19105, SOLCA_RS04360, SOLCA_RS08465, SOLCA_RS06415, SOLCA_RS09880, SOLCA_RS16085, SOLCA_RS05760, SOLCA_RS19530, SOLCA_RS16870, SOLCA_RS00580, SOLCA_RS07280, SOLCA_RS12880, SOLCA_RS12485, SOLCA_RS06850, SOLCA_RS10225, SOLCA_RS17400, SOLCA_RS06695, SOLCA_RS06690, SOLCA_RS18445, SOLCA_RS18540, SOLCA_RS05160, SOLCA_RS18450